A KEGG organism pathway
Organism: Rahnella aceris ZF458 (Prokaryotes > Bacteria > Enterobacteria > Rahnella)
Genes are placed on KEGG's reference pathway by orthology. The organism may not use every step.

[Genes]
- rnc (JHW33_11385): ribonuclease III [K03685; EC 3.1.26.3]
- JHW33_14555: serine protein kinase RIO [K07178; EC 2.7.11.1]
- orn (JHW33_18740): oligoribonuclease [K13288; EC 3.1.-.-]

The pathway described above: Ribosome biogenesis in eukaryotes - Rahnella aceris ZF458
KEGG pathway race03008
Class: Genetic Information Processing > Translation
